Phenylalanine metabolism in an organism or community that the file does not name
Subsystem of Pseudomonas_SEED_model (YongNie-PKU/GSMM-models), a genome-scale metabolic model of an organism or community that the file does not name. It holds 10 reactions and 19 genes.
The model file names no subsystems; reactions are grouped by the subsystem or pathway that their identifiers have in BiGG, VMH, KEGG or MetaCyc, so a group may be only a fragment of its pathway.

- H2O + H+ + 2-Phenylacetamide <-> NH3 + PACT in the cytosol_0. 2-phenylacetamide amidohydrolase (EC 3.5.1.4), encoded by QKJ36654.1 or QKJ33998.1 or QKJ37615.1.
- ATP + CoA + PACT -> PPi + AMP + 2 H+ + Phenylacetyl-CoA in the cytosol_0. Phenylacetate:CoA ligase (EC 6.2.1.30), encoded by QKJ38544.1.
- O2 + L-Phenylalanine + Tetrahydrobiopterin -> H2O + L-Tyrosine + Dihydrobiopterin in the cytosol_0. L Phenylalanine tetrahydrobiopterin oxygen oxidoreductase 4 hydroxylating (EC 1.14.16.1), encoded by QKJ37051.1.
- L-Phenylalanine + H+ -> CO2 + Phenethylamine in the cytosol_0. L phenylalanine carboxy lyase phenylethylamine forming (EC 4.1.1.28, 4.1.1.53), encoded by QKJ37563.1.
- NAD + 4 H+ + (3S)-3-Hydroxyadipyl-CoA <-> NADH + 3-Oxoadipyl-CoA in the cytosol_0. (S)-3-hydroxyacyl-CoA:NAD+ oxidoreductase (EC 1.1.1.157, 1.1.1.35), encoded by ((QKJ33761.1 or QKJ35047.1 or QKJ36755.1) and unknown gene) or (QKJ33761.1 or QKJ35047.1 or QKJ36755.1).
- Pyruvate + Acetaldehyde <-> 4-Hydroxy-2-oxovalerate in the cytosol_0. 4 hydroxy 2 oxopentanoate pyruvate lyase acetaldehyde forming (EC 4.1.3.39), encoded by QKJ37199.1 or QKJ37199.1.
- L-Phenylalanine <-> NH3 + (E)-Cinnamate in the cytosol_0. L phenylalanine ammonia lyase trans cinnamate forming (EC 4.3.1.24, 4.3.1.25, 4.3.1.5), encoded by QKJ33855.1 or QKJ33856.1.
- 4-Hydroxy-3-methoxyphenyl-beta-hydroxypropionyl-CoA <-> Acetyl-CoA + H+ + Vanillin in the cytosol_0. 3 hydroxy 3 4 hydroxy 3 methoxyphenylpropionyl CoA vanillin lyase acetyl CoA forming (EC 4.1.2.41), encoded by QKJ37186.1.
- 2-Oxoglutarate + L-Phenylalanine <-> L-Glutamate + Phenylpyruvate in the cytosol_0. L-Phenylalanine:2-oxoglutarate aminotransferase (EC 2.6.1.1, 2.6.1.5, 2.6.1.57), encoded by QKJ35170.1 or (QKJ34354.1 and QKJ36947.1) or (QKJ35170.1 or QKJ37053.1).
- O2 + Phenylpyruvate -> CO2 + 2-Hydroxyphenylacetate in the cytosol_0. Phenylpyruvate:oxygen oxidoreductase (hydroxylating,decarboxylating) (EC 1.13.11.27), encoded by (QKJ37885.1 or QKJ36480.1) or (QKJ37885.1 or QKJ36480.1).

Genes: QKJ36654.1, QKJ33998.1, QKJ37615.1, QKJ37885.1, QKJ36480.1, QKJ37051.1, QKJ38544.1, QKJ37563.1, QKJ33761.1, QKJ35047.1, QKJ36755.1, QKJ37199.1, QKJ33855.1, QKJ33856.1, QKJ37186.1, QKJ35170.1, QKJ34354.1, QKJ36947.1, QKJ37053.1